MEint10152_SEED_model (celawson87/reverseEcology): Fatty Acid Degradation
Organism: an organism or community that the file does not name
4 reactions and 17 genes.
The model file names no subsystems; reactions are grouped by the subsystem or pathway that their identifiers have in BiGG, VMH, KEGG or MetaCyc, so a group may be only a fragment of its pathway.

1. (S)-3-Hydroxybutanoyl-CoA 3-epimerase, EC 5.1.2.3
   (S)-3-Hydroxybutyryl-CoA <-> (R)-3-Hydroxybutanoyl-CoA  (cytosol_0)
   Genes: MEint10152_CDS_1170

2. (S)-3-Hydroxybutanoyl-CoA:NAD+ oxidoreductase, EC 1.1.1.35
   (S)-3-Hydroxybutyryl-CoA + NAD <-> H+ + NADH + Acetoacetyl-CoA  (cytosol_0)
   Genes: (MEint10152_CDS_1423 or MEint10152_CDS_1170) and MEint10152_CDS_1170

3. Acetyl-CoA:acetyl-CoA C-acetyltransferase, EC 2.3.1.16
   2 Acetyl-CoA <-> CoA + Acetoacetyl-CoA  (cytosol_0)
   Genes: (MEint10152_CDS_1774 or MEint10152_CDS_1459 or MEint10152_CDS_269 or MEint10152_CDS_1169 or MEint10152_CDS_201 or MEint10152_CDS_633 or MEint10152_CDS_1102) or (MEint10152_CDS_1774 or MEint10152_CDS_1459 or MEint10152_CDS_269 or MEint10152_CDS_1169 or MEint10152_CDS_201 or MEint10152_CDS_633)

4. (S)-3-Hydroxybutanoyl-CoA hydro-lyase, EC 4.2.1.17
   (S)-3-Hydroxybutyryl-CoA <-> Crotonyl-CoA + H2O  (cytosol_0)
   Genes: MEint10152_CDS_1208 or MEint10152_CDS_165 or MEint10152_CDS_1464 or MEint10152_CDS_832 or MEint10152_CDS_1523 or MEint10152_CDS_1114 or MEint10152_CDS_1546 or MEint10152_CDS_1460